A KEGG organism pathway
Organism: Caretta caretta (Loggerhead turtle) (Eukaryotes > Animals > Reptiles > Testudines) (part 9 of 13)
The steps and any description are KEGG's general ones. This genome's genes are matched to them by orthology.

## Further reactions
Thiamin diphosphate <=> Thiamin triphosphate. Thiamin diphosphate + ADP <=> Thiamin triphosphate + AMP (R11319, EC 2.7.4.3). Catalysed by adenylate kinase: AK1, AK8, 125624369, AK2, 125627810, AK7, AK5, AK4.
1-Phosphatidyl-D-myo-inositol <=> Inositol 1-phosphate. 1-Phosphatidyl-D-myo-inositol + H2O <=> Inositol 1-phosphate + 1,2-Diacyl-sn-glycerol (R03332, EC 3.1.4.11). Catalysed by phosphatidylinositol phospholipase C, gamma-1: PLCG1, 125632911; phosphatidylinositol phospholipase C, delta: PLCD3, 125628944, PLCD1, PLCD4; phosphatidylinositol phospholipase C, beta: PLCB4, PLCB1, PLCB2, PLCB3; phosphatidylinositol phospholipase C, gamma-2: PLCG2; phosphatidylinositol phospholipase C, epsilon: PLCE1; phosphatidylinositol phospholipase C, zeta: PLCZ1; phosphatidylinositol phospholipase C, eta: PLCH2, PLCH1.
Inositol 1-phosphate <=> myo-Inositol. Inositol 1-phosphate + H2O <=> myo-Inositol + Orthophosphate (R01185, EC 3.1.3.25). Catalysed by myo-inositol-1(or 4)-monophosphatase: IMPA2, IMPA1.
myo-Inositol + CDP-diacylglycerol <=> 1-Phosphatidyl-D-myo-inositol. CDP-diacylglycerol + myo-Inositol <=> CMP + 1-Phosphatidyl-D-myo-inositol (R01802, EC 2.7.8.11). Catalysed by CDP-diacylglycerol--inositol 3-phosphatidyltransferase: CDIPT (125638615).
1-Phosphatidyl-D-myo-inositol <=> 1-Phosphatidyl-1D-myo-inositol 3-phosphate. ATP + 1-Phosphatidyl-D-myo-inositol <=> ADP + 1-Phosphatidyl-1D-myo-inositol 3-phosphate (R03362, EC 2.7.1.137, 2.7.1.154). Catalysed by phosphatidylinositol 3-kinase: PIK3C3 (125636608); phosphatidylinositol-4-phosphate 3-kinase: PIK3C2B (125624949), PIK3C2G (125625463).
1-Phosphatidyl-D-myo-inositol <=> 1-Phosphatidyl-1D-myo-inositol 3-phosphate. 1-Phosphatidyl-1D-myo-inositol 3-phosphate + H2O <=> 1-Phosphatidyl-D-myo-inositol + Orthophosphate (R03363, EC 3.1.3.64, 3.1.3.67). Catalysed by myotubularin: MTM1 (125642976); phosphatidylinositol-3,4,5-trisphosphate 3-phosphatase and dual-specificity protein phosphatase PTEN: PTEN (125639423).
1-Phosphatidyl-D-myo-inositol <=> 1-Phosphatidyl-1D-myo-inositol 4-phosphate. 1-Phosphatidyl-1D-myo-inositol 4-phosphate + H2O <=> 1-Phosphatidyl-D-myo-inositol + Orthophosphate (R11680, EC 3.1.3.-). Catalysed by phosphatidylinositol 4-phosphatase: SACM1L (125631739); phosphatidylinositol 4-phosphatase: INPP5F (125639879).
1-Phosphatidyl-1D-myo-inositol 4-phosphate <=> 1-Phosphatidyl-D-myo-inositol 4,5-bisphosphate. 1-Phosphatidyl-D-myo-inositol 4,5-bisphosphate + H2O <=> 1-Phosphatidyl-1D-myo-inositol 4-phosphate + Orthophosphate (R04404, EC 3.1.3.36). Catalysed by inositol polyphosphate 5-phosphatase INPP5B/F: INPP5B (125624708), OCRL (125643129); inositol polyphosphate 5-phosphatase INPP5E: INPP5E (125623373); synaptojanin: SYNJ2 (125634012).
1-Phosphatidyl-1D-myo-inositol 4-phosphate <=> 1-Phosphatidyl-1D-myo-inositol 3,4-bisphosphate. ATP + 1-Phosphatidyl-1D-myo-inositol 4-phosphate <=> ADP + 1-Phosphatidyl-1D-myo-inositol 3,4-bisphosphate (R05795, EC 2.7.1.154). Catalysed by phosphatidylinositol-4-phosphate 3-kinase: PIK3C2B, PIK3C2G.
1-Phosphatidyl-1D-myo-inositol 3,4-bisphosphate <=> 1-Phosphatidyl-1D-myo-inositol 3-phosphate. 1-Phosphatidyl-1D-myo-inositol 3,4-bisphosphate + H2O <=> 1-Phosphatidyl-1D-myo-inositol 3-phosphate + Orthophosphate (R07299, EC 3.1.3.66). Catalysed by inositol polyphosphate-4-phosphatase: INPP4B, INPP4A.
(GlcN)1 (Ino-P)1 <=> 6-(alpha-D-glucosaminyl)-1D-myo-inositol. G00144 + H2O <=> 6-(alpha-D-glucosaminyl)-1D-myo-inositol + Phosphatidate (R06623, EC 3.1.4.50). Catalysed by glycosylphosphatidylinositol phospholipase D: GPLD1 (125632201).
(GlcN)1 (Ino(acyl)-P)1 (Man)3 (EtN)1 (P)1 <=> (GlcN)1 (Ino(acyl)-P)1 (Man)4 (EtN)1 (P)1. Dolichyl phosphate D-mannose + G00149 <=> Dolichyl phosphate + G00140 (R07129, EC 2.4.1.-). Catalysed by GPI mannosyltransferase 4: PIGZ (125642882).
(GlcN)1 (Ino(acyl)-P)1 (Man)4 (EtN)1 (P)1 <=> (GlcN)1 (Ino(acyl)-P)1 (Man)4 (EtN)2 (P)2. Phosphatidylethanolamine + G00140 <=> 1,2-Diacyl-sn-glycerol + G00141 (R05923, EC 2.7.-.-). Catalysed by GPI ethanolamine phosphate transferase 2/3 subunit F: PIGF; GPI ethanolamine phosphate transferase 3 subunit O: PIGO.
(GlcN)1 (Ino(acyl)-P)1 (Man)4 (EtN)2 (P)2 <=> (GlcN)1 (Ino(acyl)-P)1 (Man)4 (EtN)3 (P)3. Phosphatidylethanolamine + G00141 <=> 1,2-Diacyl-sn-glycerol + G00151 (R05924, EC 2.7.-.-). Catalysed by GPI ethanolamine phosphate transferase 2/3 subunit F: PIGF; ethanolamine phosphate transferase 2 subunit G: PIGG.
Menaquinone <=> Menaquinol. Menaquinone + H+ + NADH <=> Menaquinol + NAD+ (R02964, EC 1.6.5.2). Catalysed by NAD(P)H dehydrogenase (quinone): NQO1 (125645330).
2-Polyprenyl-6-methoxyphenol <=> 2-Polyprenyl-6-methoxy-1,4-benzoquinone. 2-Polyprenyl-6-methoxyphenol + Oxygen <=> 2-Polyprenyl-6-methoxy-1,4-benzoquinone + H2O (R08773, EC 1.14.13.-). Catalysed by 4-hydroxy-3-polyprenylbenzoate 5-hydroxylase / 2-methoxy-6-polyprenylphenol 4-hydroxylase: COQ6.
2-Polyprenyl-6-methoxy-1,4-benzoquinone <=> 2-Polyprenyl-3-methyl-6-methoxy-1,4-benzoquinone. 2-Polyprenyl-6-methoxy-1,4-benzoquinone + S-Adenosyl-L-methionine <=> 2-Polyprenyl-3-methyl-6-methoxy-1,4-benzoquinone + S-Adenosyl-L-homocysteine (R08774). Catalysed by 2-methoxy-6-polyprenyl-1,4-benzoquinol methylase: COQ5.
2-Polyprenyl-3-methyl-6-methoxy-1,4-benzoquinone <=> 2-Polyprenyl-3-methyl-5-hydroxy-6-methoxy-1,4-benzoquinone. 2-Polyprenyl-3-methyl-6-methoxy-1,4-benzoquinone + Reduced acceptor + Oxygen <=> 2-Polyprenyl-3-methyl-5-hydroxy-6-methoxy-1,4-benzoquinone + Acceptor + H2O (R08775, EC 1.14.13.-). Catalysed by 3-demethoxyubiquinol 3-hydroxylase: COQ7.
UDP-glucose <=> D-Glucose 1-phosphate. UDP-glucose + H2O <=> UMP + D-Glucose 1-phosphate (R00287, EC 3.6.1.9). Catalysed by ectonucleotide pyrophosphatase/phosphodiesterase family member 1/3: ENPP1, ENPP3.
Sucrose <=> D-Glucose + D-Fructose. Sucrose + H2O <=> D-Fructose + D-Glucose (R00801, EC 3.2.1.20). Catalysed by alpha-glucosidase: 125636362; maltase-glucoamylase: SI; lysosomal alpha-glucosidase: GAA (125621704), 125644269; neutral alpha-glucosidase C: GANC (125638791).
D-Glucose 1-phosphate <=> alpha-D-Glucose 1,6-bisphosphate. 3-Phospho-D-glyceroyl phosphate + D-Glucose 1-phosphate <=> 3-Phospho-D-glycerate + alpha-D-Glucose 1,6-bisphosphate (R01660, EC 2.7.1.106). Catalysed by glucose-1,6-bisphosphate synthase: PGM2L1 (125631727).
alpha,alpha-Trehalose <=> D-Glucose. alpha,alpha-Trehalose + H2O <=> 2 D-Glucose (R00010, EC 3.2.1.28). Catalysed by alpha,alpha-trehalase: TREH (125625356).
Cellobiose <=> D-Glucose. Cellobiose + H2O <=> 2 D-Glucose (R00306, EC 3.2.1.21). Catalysed by beta-glucosidase: 125624642; beta-glucosidase: 125636115.
Cellodextrin <=> Cellobiose. Cellodextrin + (n-2) H2O <=> (n-2) D-Glucose + Cellobiose (R02887, EC 3.2.1.21). Catalysed by beta-glucosidase: 125624642; beta-glucosidase: 125636115.
beta-D-Glucoside <=> D-Glucose. beta-D-Glucoside + H2O <=> D-Glucose + ROH (R03527, EC 3.2.1.21). Catalysed by beta-glucosidase: 125624642; beta-glucosidase: 125636115.
UDP-glucuronate <=> D-Glucuronate. UDP-glucuronate + H2O <=> UDP + D-Glucuronate (R08615, EC 2.4.1.17). Catalysed by glucuronosyltransferase: 125635102, 125644954, 125644956.
D-Glucuronolactone <=> D-Glucarate. D-Glucuronolactone + NAD+ + 2 H2O <=> D-Glucarate + NADH + H+ (R02957, EC 1.2.1.3). Catalysed by aldehyde dehydrogenase (NAD+): ALDH2, ALDH16A1; aldehyde dehydrogenase family 9 member A1: ALDH9A1; aldehyde dehydrogenase family 7 member A1: ALDH7A1.
L-Arabitol <=> L-Arabinose. L-Arabitol + NAD+ <=> L-Arabinose + NADH + H+ (R01758, EC 1.1.1.21). Catalysed by aldehyde reductase: 125625695, 125625895, 125625928.
L-Arabitol <=> L-Arabinose. L-Arabitol + NADP+ <=> L-Arabinose + NADPH + H+ (R01759, EC 1.1.1.21). Catalysed by aldehyde reductase: 125625695, 125625895, 125625928.
(GlcNAc)3 (Man)3 (Asn)1 <=> (GlcNAc)3 (LFuc)1 (Man)3 (Asn)1. GDP-L-fucose + G00014 <=> GDP + G10770 (R09319, EC 2.4.1.68). Catalysed by glycoprotein 6-alpha-L-fucosyltransferase: FUT8.
(Gal)1 (GlcNAc)3 (LFuc)1 (Man)3 (Asn)1 <=> (Gal)1 (GlcNAc)2 (LFuc)1 (Man)3 (Asn)1. G13057 + H2O <=> N-Acetyl-D-glucosamine + G13058 (R09323, EC 3.2.1.52). Catalysed by hexosaminidase: HEXD (125620968), 125643773.
Indole-3-acetaldehyde <=> Indole-3-acetate. Indole-3-acetaldehyde + NAD+ + H2O <=> Indole-3-acetate + NADH + H+ (R02678, EC 1.2.1.3). Catalysed by aldehyde dehydrogenase (NAD+): ALDH2, ALDH16A1; aldehyde dehydrogenase family 9 member A1: ALDH9A1; aldehyde dehydrogenase family 7 member A1: ALDH7A1.
L-Tryptophan <=> Indolepyruvate. L-Tryptophan + H2O + Oxygen <=> Indolepyruvate + Ammonia + Hydrogen peroxide (R00677, EC 1.4.3.2). Catalysed by L-amino-acid oxidase: 125621481, 125621772, 125621792, 125621793, 125629566.
3,4-Dihydroxyphenylacetaldehyde <=> 3,4-Dihydroxyphenylacetate. 3,4-Dihydroxyphenylacetaldehyde + NAD+ + H2O <=> 3,4-Dihydroxyphenylacetate + NADH + H+ (R03300, EC 1.2.1.5). Catalysed by aldehyde dehydrogenase (NAD(P)+): 125638381, ALDH3B1.
3,4-Dihydroxyphenylacetaldehyde <=> 3,4-Dihydroxyphenylacetate. 3,4-Dihydroxyphenylacetaldehyde + NADP+ + H2O <=> 3,4-Dihydroxyphenylacetate + NADPH + H+ (R03302, EC 1.2.1.5). Catalysed by aldehyde dehydrogenase (NAD(P)+): 125638381, ALDH3B1.
L-Formylkynurenine <=> Formylanthranilate. L-Formylkynurenine + H2O <=> Formylanthranilate + L-Alanine (R03936, EC 3.7.1.3). Catalysed by kynureninase: KYNU.
Formylanthranilate <=> Anthranilate. Formylanthranilate + H2O <=> Formate + Anthranilate (R00988, EC 3.5.1.9). Catalysed by arylformamidase: AFMID.
Anthranilate <=> L-Kynurenine. L-Kynurenine + H2O <=> Anthranilate + L-Alanine (R00987, EC 3.7.1.3). Catalysed by kynureninase: KYNU.
L-Kynurenine <=> 4-(2-Aminophenyl)-2,4-dioxobutanoate. L-Kynurenine + 2-Oxoglutarate <=> 4-(2-Aminophenyl)-2,4-dioxobutanoate + L-Glutamate (R01956, EC 2.6.1.7). Catalysed by kynurenine---oxoglutarate transaminase / cysteine-S-conjugate beta-lyase / glutamine---phenylpyruvate transaminase: KYAT1, KYAT3; kynurenine/2-aminoadipate aminotransferase: 125635693, 125635695.
3-Hydroxyanthranilate <=> Cinnavalininate. 2 3-Hydroxyanthranilate + 4 Oxygen <=> Cinnavalininate + 2 Superoxide + 2 Hydrogen peroxide + 2 H+ (R02670, EC 1.11.1.6). Catalysed by catalase: CAT.
Nicotinate D-ribonucleotide <=> Nicotinate. Nicotinate D-ribonucleotide + Diphosphate + ADP + Orthophosphate <=> Nicotinate + 5-Phospho-alpha-D-ribose 1-diphosphate + ATP + H2O + H+ (R01724, EC 6.3.4.21). Catalysed by nicotinate phosphoribosyltransferase: NAPRT (125632913).
Nicotinamide <=> 1-Methylnicotinamide. S-Adenosyl-L-methionine + Nicotinamide + H+ <=> S-Adenosyl-L-homocysteine + 1-Methylnicotinamide (R01269, EC 2.1.1.1). Catalysed by nicotinamide N-methyltransferase: 125625368, 125625408.
1-Methylnicotinamide <=> N1-Methyl-4-pyridone-5-carboxamide. 1-Methylnicotinamide + Oxygen + H2O <=> N1-Methyl-4-pyridone-5-carboxamide + Hydrogen peroxide + H+ (R04085, EC 1.2.3.1). Catalysed by aldehyde oxidase: 125644844, 125644845.
1-Methylnicotinamide <=> N1-Methyl-2-pyridone-5-carboxamide. 1-Methylnicotinamide + Oxygen + H2O <=> N1-Methyl-2-pyridone-5-carboxamide + Hydrogen peroxide + H+ (R08408, EC 1.2.3.1). Catalysed by aldehyde oxidase: 125644844, 125644845.
Nicotinate D-ribonucleotide <=> Deamino-NAD+. Deamino-NAD+ + H2O <=> AMP + Nicotinate D-ribonucleotide (R03004, EC 3.6.1.22, 3.6.1.9). Catalysed by ectonucleotide pyrophosphatase/phosphodiesterase family member 1/3: ENPP1, ENPP3; NAD+ diphosphatase: NUDT12 (125636752), NUDT13 (125639811).
Nicotinate D-ribonucleotide <=> Nicotinate D-ribonucleoside. Nicotinate D-ribonucleotide + H2O <=> Nicotinate D-ribonucleoside + Orthophosphate (R03346, EC 3.1.3.5). Catalysed by 5'-nucleotidase: NT5C, NT5C1A, NT5C1B, 125636919, 125638505, NT5C2, NT5M; 5'-nucleotidase: NT5E.
Nicotinate D-ribonucleoside <=> Nicotinate. Nicotinate D-ribonucleoside + Orthophosphate <=> Nicotinate + alpha-D-Ribose 1-phosphate + H+ (R02295, EC 2.4.2.1). Catalysed by purine-nucleoside phosphorylase: PNP.
Nicotinate D-ribonucleotide <=> Nicotinate D-ribonucleoside. Nicotinate D-ribonucleotide + ADP <=> Nicotinate D-ribonucleoside + ATP (R03347, EC 2.7.1.173). Catalysed by nicotinamide/nicotinate riboside kinase: NMRK1 (125637146), NMRK2 (125643898).
NAD+ <=> Nicotinamide. NAD+ + H2O <=> Nicotinamide + ADP-ribose (R00102, EC 3.2.2.6). Catalysed by ADP-ribosyl cyclase 1: CD38 (125636147); ADP-ribosyl cyclase 2: BST1 (125636146); NAD(+) hydrolase SARM1: SARM1 (125624032).
NAD+ <=> NADP+. ATP + NAD+ <=> ADP + NADP+ (R00104, EC 2.7.1.23). Catalysed by NAD+ kinase: NADK (125624258), NADK2 (125637252).
NAD+ <=> Nicotinamide. NAD+ + Histone N6-acetyl-L-lysine + H2O <=> Nicotinamide + Histone-L-lysine + O-Acetyl-ADP-ribose + H+ (R10633, EC 2.3.1.286). Catalysed by NAD-dependent protein deacetylase sirtuin 2: SIRT2 (125628238); NAD-dependent protein deacetylase sirtuin 3: SIRT3 (125638240); NAD-dependent protein deacetylase/lipoamidase sirtuin 4: SIRT4 (125622936); NAD-dependent protein deacetylase sirtuin 5: SIRT5 (125632176); NAD-dependent protein deacetylase sirtuin 6: SIRT6 (125626978); NAD-dependent protein deacetylase sirtuin 7: SIRT7 (125621039).
NAD+ <=> Nicotinamide. NAD+ + Protein N6-acetyl-L-lysine + H2O <=> Nicotinamide + Protein lysine + O-Acetyl-ADP-ribose + H+ (R10634, EC 2.3.1.286). Catalysed by NAD-dependent protein deacetylase sirtuin 2: SIRT2; NAD-dependent protein deacetylase sirtuin 3: SIRT3; NAD-dependent protein deacetylase/lipoamidase sirtuin 4: SIRT4; NAD-dependent protein deacetylase sirtuin 5: SIRT5; NAD-dependent protein deacetylase sirtuin 6: SIRT6; NAD-dependent protein deacetylase sirtuin 7: SIRT7.
NAD+ <=> NADP+. NADPH + NAD+ + H+ <=> NADP+ + NADH + H+ (R13176, EC 7.1.1.1). Catalysed by proton-translocating NAD(P)+ transhydrogenase: NNT (125637037), 125643275.
dGDP <=> dGTP. dGTP + Pyruvate <=> dGDP + Phosphoenolpyruvate (R01858, EC 2.7.1.40). Catalysed by pyruvate kinase: PKM; pyruvate kinase isozymes R/L: PKLR.
dGDP <=> dGMP. ATP + dGMP <=> ADP + dGDP (R02090, EC 2.7.4.8). Catalysed by guanylate kinase: GUK1.
dCDP <=> dCMP. ATP + dCMP <=> ADP + dCDP (R01665, EC 2.7.4.14). Catalysed by UMP-CMP kinase: CMPK1; UMP-CMP kinase 2, mitochondrial: CMPK2.
dCDP <=> dCMP. dCDP + H2O <=> dCMP + Orthophosphate (R01667, EC 3.6.1.12). Catalysed by dCTP diphosphatase: DCTPP1.
Links Enzyme N6-(lipoyl)lysine + 4-Methyl-2-oxopentanoate and [Dihydrolipoyllysine-residue (2-methylpropanoyl)transferase] S-(3-methylbutanoyl)dihydrolipoyllysine. 4-Methyl-2-oxopentanoate + Enzyme N6-(lipoyl)lysine <=> [Dihydrolipoyllysine-residue (2-methylpropanoyl)transferase] S-(3-methylbutanoyl)dihydrolipoyllysine + CO2 (R01702, EC 1.2.4.4). Catalysed by 2-oxoisovalerate dehydrogenase E1 component subunit alpha: BCKDHA; 2-oxoisovalerate dehydrogenase E1 component subunit beta: BCKDHB.
L-Arginine <=> N(omega)-Hydroxyarginine. L-Arginine + Oxygen + NADPH + H+ <=> N(omega)-Hydroxyarginine + NADP+ + H2O (R00558, EC 1.14.13.39). Catalysed by nitric-oxide synthase, brain: NOS1 (125622860); nitric-oxide synthase, inducible: NOS2 (125623905); nitric-oxide synthase, endothelial: NOS3 (125632956).
N(omega)-Hydroxyarginine <=> Nitric oxide. NADPH + 2 N(omega)-Hydroxyarginine + 2 Oxygen + H+ <=> NADP+ + 2 Nitric oxide + 2 L-Citrulline + 2 H2O (R00111, EC 1.14.13.39). Catalysed by nitric-oxide synthase, brain: NOS1; nitric-oxide synthase, inducible: NOS2; nitric-oxide synthase, endothelial: NOS3.
4-Guanidinobutanoate <=> 4-Aminobutanoate. L-Arginine + 4-Aminobutanoate <=> L-Ornithine + 4-Guanidinobutanoate (R01989, EC 2.1.4.1). Catalysed by glycine amidinotransferase: GATM.
4-Aminobutanoate <=> Homocarnosine. ATP + L-Histidine + 4-Aminobutanoate <=> ADP + Orthophosphate + Homocarnosine (R01991, EC 6.3.2.11). Catalysed by carnosine synthase: CARNS1.
4-Aminobutanoate <=> Homocarnosine. Homocarnosine + H2O <=> 4-Aminobutanoate + L-Histidine (R01992, EC 3.4.13.18, 3.4.13.20). Catalysed by beta-Ala-His dipeptidase: CNDP1; cytosolic nonspecific dipeptidase: CNDP2, 125632251.
4-Guanidinobutanoate <=> 4-Aminobutanoate. 4-Guanidinobutanoate + H2O <=> 4-Aminobutanoate + Urea (R01990, EC 3.5.3.7). Catalysed by taurocyamine/4-guanidinobutanoate/3-guanidinopropanoate hydrolase: AGMAT (125624446).
D-Arginine <=> 5-Guanidino-2-oxopentanoate. D-Arginine + H2O + Oxygen <=> 5-Guanidino-2-oxopentanoate + Ammonia + Hydrogen peroxide (R02923, EC 1.4.3.3). Catalysed by D-amino-acid oxidase: DAO.
L-Citrulline <=> L-Arginine. 2 L-Arginine + 4 Oxygen + 3 NADPH + 3 H+ <=> 2 Nitric oxide + 2 L-Citrulline + 3 NADP+ + 4 H2O (R00557, EC 1.14.13.39). Catalysed by nitric-oxide synthase, brain: NOS1; nitric-oxide synthase, inducible: NOS2; nitric-oxide synthase, endothelial: NOS3.
Pyridoxal phosphate <=> Pyridoxamine phosphate. Pyridoxamine phosphate + H2O + Oxygen <=> Pyridoxal phosphate + Ammonia + Hydrogen peroxide (R00277, EC 1.4.3.5). Catalysed by pyridoxamine 5'-phosphate oxidase: PNPO.
Pyridoxamine phosphate <=> Pyridoxamine. ATP + Pyridoxamine <=> ADP + Pyridoxamine phosphate (R02493, EC 2.7.1.35). Catalysed by pyridoxine kinase: PDXK.
Pyridoxamine phosphate <=> Pyridoxamine. Pyridoxamine + Orthophosphate <=> Pyridoxamine phosphate + H2O (R02494, EC 3.1.3.74). Catalysed by pyridoxal phosphatase: PDXP; pyridoxal phosphate phosphatase PHOSPHO2: PHOSPHO2.
D-Gluconic acid <=> D-Glucono-1,5-lactone. D-Glucono-1,5-lactone + H2O <=> D-Gluconic acid (R01519, EC 3.1.1.17). Catalysed by gluconolactonase: 125640647, RGN.
D-Gluconic acid <=> 6-Phospho-D-gluconate. ATP + D-Gluconic acid <=> ADP + 6-Phospho-D-gluconate (R01737, EC 2.7.1.12). Catalysed by gluconokinase: IDNK (125637202).
Tryptamine <=> Indole-3-acetaldehyde. Tryptamine + H2O + Oxygen <=> Indole-3-acetaldehyde + Ammonia + Hydrogen peroxide (R02173, EC 1.4.3.22, 1.4.3.4). Catalysed by monoamine oxidase: MAOA, 125642900; diamine oxidase: AOC1 (125632975).
Pregnenolone <=> 3beta-Hydroxypregn-5-en-20-one sulfate. Pregnenolone + Sulfate <=> 3beta-Hydroxypregn-5-en-20-one sulfate + H2O (R08942, EC 3.1.6.2). Catalysed by steryl-sulfatase: STS.
Pregnenolone <=> 3beta-Hydroxypregn-5-en-20-one sulfate. Pregnenolone + 3'-Phosphoadenylyl sulfate <=> 3beta-Hydroxypregn-5-en-20-one sulfate + Adenosine 3',5'-bisphosphate (R08978, EC 2.8.2.2). Catalysed by alcohol sulfotransferase: 125625885, 125625886, 125627963, 125627973, SULT2A1.
17alpha-Hydroxyprogesterone <=> Androstenedione. 17alpha-Hydroxyprogesterone + [Reduced NADPH---hemoprotein reductase] + Oxygen <=> Androstenedione + Acetate + [Oxidized NADPH---hemoprotein reductase] + H2O (R08518, EC 1.14.14.32). Catalysed by steroid 17alpha-monooxygenase / 17alpha-hydroxyprogesterone deacetylase: CYP17A1.
Androstenedione <=> 11beta-Hydroxyandrost-4-ene-3,17-dione. 2 Reduced adrenal ferredoxin + Androstenedione + Oxygen + 2 H+ <=> 11beta-Hydroxyandrost-4-ene-3,17-dione + 2 Oxidized adrenal ferredoxin + H2O (R02725, EC 1.14.15.4). Catalysed by steroid 11beta-monooxygenase: 125630881.
11beta-Hydroxyandrost-4-ene-3,17-dione <=> Adrenosterone. 11beta-Hydroxyandrost-4-ene-3,17-dione + NADP+ <=> Adrenosterone + NADPH + H+ (R04758, EC 1.1.1.146). Catalysed by corticosteroid 11-beta-dehydrogenase isozyme 1: 125622937, 125625178, 125625179, HSD11B1L.
Androstenedione <=> 5alpha-Androstane-3,17-dione. 5alpha-Androstane-3,17-dione + NADP+ <=> Androstenedione + NADPH + H+ (R10242, EC 1.3.1.22). Catalysed by 3-oxo-5-alpha-steroid 4-dehydrogenase 1: SRD5A1; 3-oxo-5-alpha-steroid 4-dehydrogenase 2: SRD5A2; 3-oxo-5-alpha-steroid 4-dehydrogenase 3 / polyprenol reductase: SRD5A3.
5alpha-Androstane-3,17-dione <=> Dihydrotestosterone. 5alpha-Androstane-3,17-dione + NADPH + H+ <=> Dihydrotestosterone + NADP+ (R13220, EC 1.1.1.51, 1.1.1.64). Catalysed by aldo-keto reductase family 1 member C3: 125625831; testosterone 17beta-dehydrogenase (NADP+): HSD17B3.
5alpha-Androstane-3,17-dione <=> Dihydrotestosterone. 5alpha-Androstane-3,17-dione + NADH + H+ <=> Dihydrotestosterone + NAD+ (R13221, EC 1.1.1.51). Catalysed by aldo-keto reductase family 1 member C3: 125625831.
Androsterone <=> 5alpha-Androstane-3,17-dione. Androsterone + NAD+ <=> 5alpha-Androstane-3,17-dione + NADH + H+ (R02476, EC 1.1.1.239, 1.1.1.-). Catalysed by 17beta-estradiol 17-dehydrogenase / all-trans-retinol dehydrogenase (NAD+) / 3alpha(17beta)-hydroxysteroid dehydrogenase (NAD+): 125627856; 11-cis-retinol dehydrogenase / 3alpha-hydroxysteroid dehydrogenase: RDH5; retinol dehydrogenase / 3alpha-hydroxysteroid dehydrogenase: DHRS9.
Androsterone <=> Androsterone glucuronide. Androsterone + UDP-glucuronate <=> Androsterone glucuronide + UDP (R02478, EC 2.4.1.17). Catalysed by glucuronosyltransferase: 125635102, 125644954, 125644956.
Progesterone <=> 5beta-Pregnane-3,20-dione. 5beta-Pregnane-3,20-dione + Acceptor <=> Progesterone + Reduced acceptor (R02215, EC 1.3.99.6). Catalysed by 3-oxo-5-beta-steroid 4-dehydrogenase: AKR1D1.
Progesterone <=> 11beta-Hydroxyprogesterone. Progesterone + 2 Reduced ferredoxin + Oxygen + 2 H+ <=> 11beta-Hydroxyprogesterone + 2 Oxidized ferredoxin + H2O (R02218, EC 1.14.15.4). Catalysed by steroid 11beta-monooxygenase: 125630881.
11beta-Hydroxyprogesterone <=> Corticosterone. 11beta-Hydroxyprogesterone + [Reduced NADPH---hemoprotein reductase] + Oxygen <=> Corticosterone + [Oxidized NADPH---hemoprotein reductase] + H2O (R03849, EC 1.14.14.16). Catalysed by steroid 21-monooxygenase: 125621398.
Progesterone <=> 5beta-Pregnane-3,20-dione. Progesterone + NADPH + H+ <=> 5beta-Pregnane-3,20-dione + NADP+ (R02219, EC 1.3.1.3). Catalysed by 3-oxo-5-beta-steroid 4-dehydrogenase: AKR1D1.
Dehydroepiandrosterone <=> Dehydroepiandrosterone sulfate. Dehydroepiandrosterone sulfate + H2O <=> Dehydroepiandrosterone + Sulfate (R03404, EC 3.1.6.2). Catalysed by steryl-sulfatase: STS.
Dehydroepiandrosterone <=> Dehydroepiandrosterone sulfate. 3'-Phosphoadenylyl sulfate + Dehydroepiandrosterone <=> Adenosine 3',5'-bisphosphate + Dehydroepiandrosterone sulfate (R03405, EC 2.8.2.2). Catalysed by alcohol sulfotransferase: 125625885, 125625886, 125627963, 125627973, SULT2A1.
Estrone <=> Estradiol-17beta. Estradiol-17beta + NAD+ <=> Estrone + NADH + H+ (R02352, EC 1.1.1.51, 1.1.1.62). Catalysed by 17beta-estradiol 17-dehydrogenase: HSD17B1 (125626709); aldo-keto reductase family 1 member C3: 125625831; 17beta-estradiol 17-dehydrogenase / very-long-chain 3-oxoacyl-CoA reductase: 125629095, HSD17B12 (125637644); 17beta-estradiol 17-dehydrogenase / 3alpha(17beta)-hydroxysteroid dehydrogenase (NAD+): HSD17B2; 17beta-estradiol 17-dehydrogenase / all-trans-retinol dehydrogenase (NAD+) / 3alpha(17beta)-hydroxysteroid dehydrogenase (NAD+): 125627856; 17beta-estradiol 17-dehydrogenase / 3alpha(17beta)-hydroxysteroid dehydrogenase (NAD+) / 3-oxoacyl-[acyl-carrier protein] reductase alpha subunit: HSD17B8; 17beta-estradiol 17-dehydrogenase / 3beta-hydroxysteroid 3-dehydrogenase: HSD17B7.
Estradiol-17beta <=> 19-Oxotestosterone. 19-Oxotestosterone + Oxygen + [Reduced NADPH---hemoprotein reductase] <=> Estradiol-17beta + Formate + [Oxidized NADPH---hemoprotein reductase] + H2O (R03087, EC 1.14.14.14). Catalysed by aromatase: CYP19A1.
19-Oxotestosterone <=> 19-Hydroxytestosterone. 19-Hydroxytestosterone + [Reduced NADPH---hemoprotein reductase] + Oxygen <=> 19-Oxotestosterone + [Oxidized NADPH---hemoprotein reductase] + 2 H2O (R04761, EC 1.14.14.14). Catalysed by aromatase: CYP19A1.
19-Hydroxytestosterone <=> Testosterone. Testosterone + [Reduced NADPH---hemoprotein reductase] + Oxygen <=> 19-Hydroxytestosterone + [Oxidized NADPH---hemoprotein reductase] + H2O (R02501, EC 1.14.14.14). Catalysed by aromatase: CYP19A1.
Testosterone <=> Androstenediol. Testosterone + H+ + NADH <=> Androstenediol + NAD+ (R02499, EC 1.1.1.145, 5.3.3.1). Catalysed by 3beta-hydroxy-Delta5-steroid dehydrogenase / steroid Delta-isomerase: 125622274.
Androstenediol <=> Dehydroepiandrosterone. Androstenediol + NAD+ <=> Dehydroepiandrosterone + NADH + H+ (R03406, EC 1.1.1.51). Catalysed by aldo-keto reductase family 1 member C3: 125625831.
Androstenediol <=> Dehydroepiandrosterone. Androstenediol + NADP+ <=> Dehydroepiandrosterone + NADPH + H+ (R03407, EC 1.1.1.51). Catalysed by aldo-keto reductase family 1 member C3: 125625831.
Estriol <=> 16alpha-Hydroxyestrone. Estriol + NAD+ <=> 16alpha-Hydroxyestrone + NADH + H+ (R04681, EC 1.1.1.62). Catalysed by 17beta-estradiol 17-dehydrogenase: HSD17B1; 17beta-estradiol 17-dehydrogenase / very-long-chain 3-oxoacyl-CoA reductase: 125629095, HSD17B12; 17beta-estradiol 17-dehydrogenase / 3alpha(17beta)-hydroxysteroid dehydrogenase (NAD+): HSD17B2; 17beta-estradiol 17-dehydrogenase / all-trans-retinol dehydrogenase (NAD+) / 3alpha(17beta)-hydroxysteroid dehydrogenase (NAD+): 125627856; 17beta-estradiol 17-dehydrogenase / 3alpha(17beta)-hydroxysteroid dehydrogenase (NAD+) / 3-oxoacyl-[acyl-carrier protein] reductase alpha subunit: HSD17B8; 17beta-estradiol 17-dehydrogenase / 3beta-hydroxysteroid 3-dehydrogenase: HSD17B7.
Estriol <=> 16alpha-Hydroxyestrone. Estriol + NADP+ <=> 16alpha-Hydroxyestrone + NADPH + H+ (R04682, EC 1.1.1.62). Catalysed by 17beta-estradiol 17-dehydrogenase: HSD17B1; 17beta-estradiol 17-dehydrogenase / very-long-chain 3-oxoacyl-CoA reductase: 125629095, HSD17B12; 17beta-estradiol 17-dehydrogenase / 3alpha(17beta)-hydroxysteroid dehydrogenase (NAD+): HSD17B2; 17beta-estradiol 17-dehydrogenase / all-trans-retinol dehydrogenase (NAD+) / 3alpha(17beta)-hydroxysteroid dehydrogenase (NAD+): 125627856; 17beta-estradiol 17-dehydrogenase / 3alpha(17beta)-hydroxysteroid dehydrogenase (NAD+) / 3-oxoacyl-[acyl-carrier protein] reductase alpha subunit: HSD17B8; 17beta-estradiol 17-dehydrogenase / 3beta-hydroxysteroid 3-dehydrogenase: HSD17B7.
Estrone <=> Estradiol-17beta. Estradiol-17beta + NADP+ <=> Estrone + NADPH + H+ (R02353, EC 1.1.1.51, 1.1.1.62). Catalysed by 17beta-estradiol 17-dehydrogenase: HSD17B1; aldo-keto reductase family 1 member C3: 125625831; 17beta-estradiol 17-dehydrogenase / very-long-chain 3-oxoacyl-CoA reductase: 125629095, HSD17B12; 17beta-estradiol 17-dehydrogenase / 3alpha(17beta)-hydroxysteroid dehydrogenase (NAD+): HSD17B2; 17beta-estradiol 17-dehydrogenase / all-trans-retinol dehydrogenase (NAD+) / 3alpha(17beta)-hydroxysteroid dehydrogenase (NAD+): 125627856; 17beta-estradiol 17-dehydrogenase / 3alpha(17beta)-hydroxysteroid dehydrogenase (NAD+) / 3-oxoacyl-[acyl-carrier protein] reductase alpha subunit: HSD17B8; 17beta-estradiol 17-dehydrogenase / 3beta-hydroxysteroid 3-dehydrogenase: HSD17B7.
Estrone <=> 16alpha-Hydroxyestrone. Estrone + H+ + Oxygen + NADPH <=> 16alpha-Hydroxyestrone + NADP+ + H2O (R02356, EC 1.14.14.1). Catalysed by cytochrome P450 family 3 subfamily A: 125643929, 125644066, 125644068.
Thymine <=> Thymidine. Thymidine + Orthophosphate <=> Thymine + 2-Deoxy-D-ribose 1-phosphate (R01570, EC 2.4.2.4). Catalysed by thymidine phosphorylase: TYMP (125630680).
Thymidine <=> dTMP. ATP + Thymidine <=> ADP + dTMP (R01567, EC 2.7.1.21). Catalysed by thymidine kinase: TK2 (125620835), TK1 (125620958).
dTMP <=> dTDP. dTDP + H2O <=> dTMP + Orthophosphate (R02092, EC 3.6.1.5). Catalysed by apyrase: 125623445, 125623616, 125623618, ENTPD3, ENTPD1.
dTDP <=> dTTP. dTTP + H2O <=> dTDP + Orthophosphate (R02095, EC 3.6.1.5). Catalysed by apyrase: 125623445, 125623616, 125623618, ENTPD3, ENTPD1.
dTTP <=> dTMP. dTTP + H2O <=> dTMP + Diphosphate (R11323, EC 3.6.1.9, 3.6.1.-). Catalysed by ectonucleotide pyrophosphatase/phosphodiesterase family member 1/3: ENPP1, ENPP3; putative bifunctional nucleoside triphosphate pyrophosphatase / methyltransferase: ASMTL.
Thymidine <=> dTMP. dTMP + H2O <=> Thymidine + Orthophosphate (R01569, EC 3.1.3.5, 3.1.3.89). Catalysed by 5'-nucleotidase: NT5C, NT5C1A, NT5C1B, 125636919, 125638505, NT5C2, NT5M; 5'-deoxynucleotidase: HDDC2; 5'-nucleotidase: NT5E.
iGb3-Cer + UDP-N-acetyl-D-galactosamine <=> iGb4-Cer. UDP-N-acetyl-D-galactosamine + iGb3-Cer <=> UDP + iGb4-Cer (R11321, EC 2.4.1.79). Catalysed by galactosylgalactosylglucosylceramide beta-D-acetylgalactosaminyltransferase: B3GALNT1.
iGb4-Cer + UDP-N-acetyl-D-galactosamine <=> (Gal)2 (GalNAc)2 (Glc)1 (Cer)1. UDP-N-acetyl-D-galactosamine + iGb4-Cer <=> UDP + G02977 (R11322, EC 2.4.1.88). Catalysed by globoside alpha-N-acetylgalactosaminyltransferase: GBGT1 (125623484).
Thomsen-Friedenreich antigen <=> Sialyl T antigen. CMP-N-acetylneuraminate + Thomsen-Friedenreich antigen <=> CMP + Sialyl T antigen (R05913, EC 2.4.3.4). Catalysed by beta-galactoside alpha-2,3-sialyltransferase (sialyltransferase 4A): ST3GAL1 (125632862); beta-galactoside alpha-2,3-sialyltransferase (sialyltransferase 4B): ST3GAL2 (125620748).
Sialyl T antigen <=> (Gal)1 (GalNAc)1 (Neu5Ac)2 (Ser/Thr)1. CMP-N-acetylneuraminate + Sialyl T antigen <=> CMP + G00027 (R05914, EC 2.4.3.3, 2.4.3.7). Catalysed by N-acetylgalactosaminide alpha-2,6-sialyltransferase (sialyltransferase 7C): ST6GALNAC3 (125641250); N-acetylgalactosaminide alpha-2,6-sialyltransferase (sialyltransferase 7D): ST6GALNAC4 (125623308); alpha-N-acetylgalactosaminide alpha-2,6-sialyltransferase (sialyltransferase 7A): ST6GALNAC1 (125621364); alpha-N-acetylgalactosaminide alpha-2,6-sialyltransferase (sialyltransferase 7B): 125621007, ST6GALNAC2 (125621367).
(GalNAc)1 (GlcNAc)1 (Ser/Thr)1 <=> (Gal)1 (GalNAc)1 (GlcNAc)1 (Ser/Thr)1. UDP-D-galactose + G00031 <=> UDP + G00032 (R07628, EC 2.4.1.-). Catalysed by beta-1,4-galactosyltransferase 5: B4GALT5.
Biotin <=> Biotinyl-5'-AMP. ATP + Biotin <=> Diphosphate + Biotinyl-5'-AMP (R01074, EC 6.3.4.10, 6.3.4.11, 6.3.4.15, 6.3.4.9). Catalysed by biotin---protein ligase: HLCS (125643891).
Biotinyl-5'-AMP <=> Holo-[carboxylase]. Biotinyl-5'-AMP + Apo-[carboxylase] <=> AMP + Holo-[carboxylase] (R05145, EC 6.3.4.10, 6.3.4.11, 6.3.4.15, 6.3.4.9). Catalysed by biotin---protein ligase: HLCS.
HCO3- <=> CO2. HCO3- + H+ <=> CO2 + H2O (R10092, EC 4.2.1.1). Catalysed by carbonic anhydrase: CA7 (125620799), 125623019, CA6 (125624283), CA14 (125626037), CA9 (125629281), CA8 (125632491), 125632617, CA3 (125632619), 125632620, 125632622, CA12 (125644011), CA5A (125645407); carbonic anhydrase 2: 125624069, 125632616; carbonic anhydrase 4: CA4 (125624155).
Starch <=> alpha-D-Glucose. Starch + H2O <=> D-Glucose + Starch (R01790, EC 3.2.1.3). Catalysed by maltase-glucoamylase: SI.
Starch <=> Dextrin. Starch <=> Dextrin + Maltose (R02112, EC 3.2.1.1). Catalysed by alpha-amylase: 125641008, 125641010.
Maltodextrin <=> Maltose. Maltodextrin + H2O <=> Maltose (R11262, EC 3.2.1.1). Catalysed by alpha-amylase: 125641008, 125641010.

The pathway described above: Metabolic pathways - Caretta caretta (Loggerhead turtle)
KEGG pathway ccay01100
